One subsystem of AGORA2 Salmonella enterica subsp enterica serovar Hadar str 2011K 0112, a genome-scale metabolic model of Salmonella enterica subsp enterica serovar Hadar str 2011K 0112, version 2.01: 17 reactions and 23 genes.

- 5-amino-1-(5-phospho-D-ribosyl)imidazole-4-carboxylate + H+ => 5-amino-1-(5-phospho-D-ribosyl)imidazole + CO2 in the cytosol. 5aizc decarboxylase (EC 4.1.1.21), encoded by (B388_RS0104550 and B388_RS0104555) or B388_RS0104550 or B388_RS0104555.
- 5-Hydroxyisourate + H2O <=> 5-Hydroxy-2-oxo-4-ureido-2,5-dihydro-1H-imidazole-5-carboxylate + H+ in the cytosol. 5-Hydroxyisourate amidohydrolase, encoded by B388_RS0109135 or WP_000126583.1 or WP_000459928.1.
- Adenosine + H2O + H+ => Inosine + Ammonium in the cytosol. Adenosine Deaminase (EC 3.5.4.4), encoded by B388_RS0117850 or WP_000565564.1.
- Inosine + phosphate <=> Hypoxanthine + alpha-D-Ribose 1-phosphate in the cytosol. Purine-Nucleoside Phosphorylase (Inosine) (EC 2.4.2.1, 2.4.2.15), encoded by B388_RS0101435 or B388_RS0119020 or (WP_000224864.1 or WP_001119742.1).
- Deoxyinosine + phosphate <=> 2-Deoxy-D-ribose 1-phosphate + Hypoxanthine in the cytosol. Purine-Nucleoside Phosphorylase (Deoxyinosine) (EC 2.4.2.1, 2.4.2.4), encoded by B388_RS0101435 or B388_RS0119020 or (WP_001119742.1 or WP_000224864.1).
- 2-deoxyadenosine + phosphate <=> 2-Deoxy-D-ribose 1-phosphate + Adenine in the cytosol. Purine-Nucleoside Phosphorylase (Deoxyadenosine) (EC 2.4.2.1), encoded by B388_RS0101435 or B388_RS0119020 or (WP_001119742.1 or WP_000224864.1).
- Deoxyguanosine + phosphate <=> 2-Deoxy-D-ribose 1-phosphate + Guanine in the cytosol. Purine-Nucleoside Phosphorylase (Deoxyguanosine) (EC 2.4.2.1, 2.4.2.4), encoded by B388_RS0101435 or B388_RS0119020 or (WP_001119742.1 or WP_000224864.1).
- Guanine + H2O + H+ => Ammonium + Xanthine in the cytosol. Guanine Deaminase (EC 3.5.4.3), encoded by B388_RS0117850 or WP_000565564.1.
- Diphosphate + Xanthosine 5-phosphate <=> 5-Phospho-alpha-D-ribose 1-diphosphate + Xanthine in the cytosol. Xanthine phosphoribosyltransferase, reversible (EC 2.4.2.22, 2.4.2.8), encoded by B388_RS0100395 or B388_RS0103450 or WP_001292018.1.
- Guanosine + phosphate <=> Guanine + alpha-D-Ribose 1-phosphate in the cytosol. Purine-Nucleoside Phosphorylase (Guanosine) (EC 2.4.2.1, 2.4.2.15), encoded by B388_RS0101435 or B388_RS0119020 or (WP_001119742.1 or WP_000224864.1).
- Nebularine + phosphate <=> Purine + alpha-D-Ribose 1-phosphate in the cytosol. Purine nucleoside:orthophosphate ribosyltransferase, encoded by WP_000224864.1 or WP_001119742.1.
- Adenosine + H2O => Adenine + D-ribose in the cytosol. adenosine hydrolase (EC 3.2.2.8), encoded by B388_RS0101015.
- Allantoin + H2O => allantoate + H+ in the cytosol. allantoinase (EC 3.5.2.5), encoded by B388_RS0104500.
- allantoate + H2O <=> (-)-Ureidoglycolate + Urea in the cytosol. Allantoate amidinohydrolase (EC 3.5.3.4), encoded by WP_000195677.1.
- NAD+ + (-)-Ureidoglycolate => H+ + NADH + Oxalureate in the cytosol. ureidoglycolate dehydrogenase (EC 1.1.1.154), encoded by (WP_000703943.1 or WP_000104231.1 or B388_RS0104525) or (WP_000104231.1 or WP_000703943.1 or B388_RS0104525).
- NADP+ + (-)-Ureidoglycolate <=> H+ + NADPH + Oxalureate in the cytosol. (S)-urdglyc[c]:nad[c]P+ oxidoreductase (EC 1.1.1.154), encoded by (B388_RS0104525 or WP_000104231.1 or WP_000703943.1) or (B388_RS0104525 or WP_000703943.1 or WP_000104231.1).
- H2O + IMP => Inosine + phosphate in the cytosol. 5-Nucleotidase (IMP) (EC 3.1.3.5, 3.1.3.99), encoded by B388_RS0101110 or B388_RS0104355 or B388_RS0115615.

Genes: B388_RS0104550, B388_RS0104555, B388_RS0109135, WP_000126583.1, WP_000459928.1, B388_RS0117850, WP_000565564.1, B388_RS0101015, WP_000195677.1, B388_RS0104500, B388_RS0101110, B388_RS0104355, B388_RS0115615, WP_000224864.1, WP_001119742.1, B388_RS0101435, B388_RS0119020, WP_000703943.1, WP_000104231.1, B388_RS0104525, B388_RS0100395, B388_RS0103450, WP_001292018.1

Subsystem: Purine catabolism